Cardiolipin Biosynthesis CL(10:0/15:0/18:0/23:1(9Z)) (SMP0004032, PW004830)

Organism: Saccharomyces cerevisiae
Category: Metabolite Pathway / Metabolic

Summary:
The biosynthesis of cardiolipin (CL) begins in the endoplasmic reticulum. Glycerone phosphate interacts with an NADPH resulting in the release of NADP and glycerol 3-phosphate. Glycerol 3-phosphate reacts with glycerol-3-phosphate O-acyltransferase resulting in the release of 1-acyl-sn-glycerol 3-phosphate (lysophosphatidic acid or LysoPA). The resulting compound reacts with an acyl-CoA via lysophosphatidate acyltransferase, resulting in the release of a phosphatidic acid (PA or 1,2-diacyl-sn-glycerol 3-phosphate). Phosphatidic acid is transported to the mitochondrial outer membrane. Once in, it gets transported into the mitochondrial inner membrane. The phosphatidic acid reacts with cytidine triphosphate through a phosphatidate cytidyltransferase resulting in the release of a CDP-diacylglycerol (CDP-DG). The resulting compound reacts with a glycerol 3-phosphate through a CDP-diacylglycerol-glycerol-3-phosphate 3-phosphatidyltransferase resulting in the release of cytidine monophosphate and phosphatidylglycerophosphate (PGP). PGP reacts with phosphatidylglycerophosphatase GEP4 resulting in the release of phosphatidylglycerol (PG). PG reacts with a CDP-DG through a cardiolipin synthase resulting in the release of CL and cytidine monophosphate. Cardiolipin remodelling begins with the removal of an acyl chain to form 1-monolysocardiolipin (1-MLCL) via the lipase Cld1p. This is followed by the enzyme Taz1p transferring an acyl chain from a phospholipid (e.g. phosphatidylcholine) to reform cardiolipin.

Reactions and transport:
1. Hydrogen Ion + Glycerone phosphate + NADPH => NADP + Glycerol 3-phosphate
2. (2E)-Hexadecenoyl-CoA + Glycerol 3-phosphate => Coenzyme A + 1-palmitoylglycerol 3-phosphate; catalyst: Glycerol-3-phosphate O-acyltransferase (GPT2, SCT1)
3. Palmityl-CoA + 1-palmitoylglycerol 3-phosphate => Coenzyme A + PA(10:0/15:0); catalyst: oleoyl-CoA: lysophosphatidate acyltransferase (LOA1, ALE1, TGL4, SLC1, TGL5)
4. Transport: PA(10:0/15:0) [Endoplasmic Reticulum] => PA(10:0/15:0) [Mitochondrial Outer Membrane]; transporter: ERMES COMPLEX (MMM1, MDM12, MDM10, MDM34)
5. Transport: PA(10:0/15:0) [Mitochondrial Outer Membrane] => PA(10:0/15:0) [Inner Membrane]; transporter: Ups1/Mdm35p heterodimer (UPS1, MDM35)
6. PA(10:0/15:0) + Cytidine triphosphate + Hydrogen Ion => CDP-DG(10:0/15:0) + Pyrophosphate; catalyst: Phosphatidate cytidylyltransferase (CDS1, TAM41); EC 2.7.7.41
7. CDP-DG(10:0/15:0) + Glycerol 3-phosphate => Cytidine monophosphate + PGP(16:0/16:0) + Hydrogen Ion; catalyst: CDP-diacylglycerol--glycerol-3-phosphate 3-phosphatidyltransferase (PGS1); EC 2.7.8.5
8. Water + PGP(16:0/16:0) => PG(16:0/16:0) + Phosphate; catalyst: Phosphatidylglycerophosphatase GEP4, mitochondrial (GEP4); EC 3.1.3.27
9. PG(16:0/16:0) + CDP-DG(18:0/23:1(9Z)) => Cytidine monophosphate + Hydrogen Ion + CL(10:0/15:0/18:0/23:1(9Z)); catalyst: Cardiolipin synthase (CMP-forming) (CRD1); EC 2.7.8.41
10. CL(10:0/15:0/18:0/23:1(9Z)) => CL(10:0/15:0/18:0/23:1(9Z)) (the change is not specified)
11. CL(10:0/15:0/18:0/23:1(9Z)) => 1-MLCL(0:0/10:0/15:0/18:0); catalyst: lipase Cldp1 (CENPK1137D_3078)
12. 1-MLCL(0:0/10:0/15:0/18:0) => 2-MLCL(10:0/15:0/18:0/0:0)
13. 2-MLCL(10:0/15:0/18:0/0:0) => 2-MLCL(10:0/15:0/18:0/0:0) (the change is not specified)
14. 2-MLCL(10:0/15:0/18:0/0:0) => CL(10:0/15:0/18:0/23:1(9Z)); catalyst: transacylase Taz1p (CENPK1137D_1833)

Proteins:
Glycerol-3-phosphate O-acyltransferase 2 (GPT2, P36148); Glycerol-3-phosphate O-acyltransferase 1 (SCT1, P32784); acyl-CoA:lyso-phospholipid acyltransferase (ALE1, Q08548); Probable 1-acyl-sn-glycerol-3-phosphate acyltransferase (SLC1, P33333); Lipase 4 (TGL4, P36165); Lysophosphatidic acid:oleoyl-CoA acyltransferase 1 (LOA1, Q06508); Lipase 5 (TGL5, Q12043); CDP-diacylglycerol--glycerol-3-phosphate 3-phosphatidyltransferase (PGS1, P25578); Phosphatidate cytidylyltransferase, mitochondrial (TAM41, P53230); Phosphatidylglycerophosphatase GEP4, mitochondrial (GEP4, P38812); Protein UPS1, mitochondrial (UPS1, Q05776); Mitochondrial distribution and morphology protein 34 (MDM34, P53083); Phosphatidate cytidylyltransferase (CDS1, P38221); Mitochondrial distribution and morphology protein 35 (MDM35, O60200); Maintenance of mitochondrial morphology protein 1 (MMM1, P41800); Mitochondrial distribution and morphology protein 10 (MDM10, P18409); Mitochondrial distribution and morphology protein 12 (MDM12, Q92328); Cardiolipin synthase (CMP-forming) (CRD1, Q07560); lipase Cldp1 (CENPK1137D_3078, N1P9W4); transacylase Taz1p (CENPK1137D_1833, N1NWI7)

Metabolites:
(2E)-Hexadecenoyl-CoA; 1-MLCL(0:0/10:0/15:0/18:0); 1-palmitoylglycerol 3-phosphate; 2-MLCL(10:0/15:0/18:0/0:0); CDP-DG(10:0/15:0); CDP-DG(18:0/23:1(9Z)); CL(10:0/15:0/18:0/23:1(9Z)); Coenzyme A; Cytidine monophosphate; Cytidine triphosphate; Glycerol 3-phosphate; Glycerone phosphate; Hydrogen Ion; NADP; NADPH; PA(10:0/15:0); PG(16:0/16:0); PGP(16:0/16:0); Palmityl-CoA; Phosphate; Pyrophosphate; Water

References:
PMID 8196651, PMID 7961476, PMID 15210723, PMID 7476212, PMID 8789261, PMID 9169874, PMID 11544256, PMID 8196765, PMID 24374639, PMID 7608137, PMID 1332308, PMID 8972579, PMID 8203164